# Cardiolipin Biosynthesis CL(18:2(9Z,12Z)/16:0/20:5(5Z,8Z,11Z,14Z,17Z)/20:5(5Z,8Z,11Z,14Z,17Z)) (SMP0216973)

Organism: Homo sapiens
Category: Metabolite Pathway / Metabolic

## Summary
Cardiolipin (CL) is an important component of the inner mitochondrial membrane where it constitutes about 20% of the total lipid composition. It is essential for the optimal function of numerous enzymes that are involved in mitochondrial energy metabolism (Wikipedia). Cardiolipin biosynthesis occurs mainly in the mitochondria, but there also exists an alternative synthesis route for CDP-diacylglycerol that takes place in the endoplasmic reticulum. This second route may supplement this pathway. All membrane-localized enzymes are coloured dark green in the image. First, dihydroxyacetone phosphate (or glycerone phosphate) from glycolysis is used by the cytosolic enzyme glycerol-3-phosphate dehydrogenase [NAD(+)] to synthesize sn-glycerol 3-phosphate. Second, the mitochondrial outer membrane enzyme glycerol-3-phosphate acyltransferase esterifies an acyl-group to the sn-1 position of sn-glycerol 3-phosphate to form 1-acyl-sn-glycerol 3-phosphate (lysophosphatidic acid or LPA). Third, the enzyme 1-acyl-sn-glycerol-3-phosphate acyltransferase converts LPA into phosphatidic acid (PA or 1,2-diacyl-sn-glycerol 3-phosphate) by esterifying an acyl-group to the sn-2 position of the glycerol backbone. PA is then transferred to the inner mitochondrial membrane to continue cardiolipin synthesis. Fourth, magnesium-dependent phosphatidate cytidylyltransferase catalyzes the conversion of PA into CDP-diacylglycerol. Fifth, CDP-diacylglycerol--glycerol-3-phosphate 3-phosphatidyltransferase synthesizes phosphatidylglycerophosphate (PGP). Sixth, phosphatidylglycerophosphatase and protein-tyrosine phosphatase dephosphorylates PGP to form phosphatidylglycerol (PG). Last, cardiolipin synthase catalyzes the synthesis of cardiolipin by transferring a phosphatidyl group from a second CDP-diacylglycerol to PG. It requires a divalent metal cation cofactor.

## References
PMID 16678169, PMID 21173190, PMID 22409430, PMID 16460752, PMID 24549054, PMID 7772607, PMID 14702039, PMID 17974005